ecModel (SysBioChalmers/EnzymeConstrained_humanModels): Isolated (part 3 of 3)
Organism: Homo sapiens
476 reactions and 501 genes.

307. (No203) (HMR_9577No203)
   pmet_HMR_9577 [cytosol] + 0.00028345 prot_P31152 [extracellular] => ADP [cytosol] + phosphoprotein [cytosol]
   Genes: MAPK4

308. (No204) (HMR_9577No204)
   pmet_HMR_9577 [cytosol] + 1.7361 prot_P57058 [extracellular] => ADP [cytosol] + phosphoprotein [cytosol]
   Genes: HUNK

309. (No205) (HMR_9577No205)
   pmet_HMR_9577 [cytosol] + 1.7361 prot_P31749 [extracellular] => ADP [cytosol] + phosphoprotein [cytosol]
   Genes: AKT1

310. (No206) (HMR_9577No206)
   pmet_HMR_9577 [cytosol] + 0.020042 prot_O00444 [extracellular] => ADP [cytosol] + phosphoprotein [cytosol]
   Genes: PLK4

311. (No207) (HMR_9577No207)
   pmet_HMR_9577 [cytosol] + 0.0010684 prot_O95382 [extracellular] => ADP [cytosol] + phosphoprotein [cytosol]
   Genes: MAP3K6

312. (No208) (HMR_9577No208)
   pmet_HMR_9577 [cytosol] + 1.4172e-05 prot_P22694 [extracellular] => ADP [cytosol] + phosphoprotein [cytosol]
   Genes: PRKACB

313. (No209) (HMR_9577No209)
   5.291e-05 prot_O43781 [extracellular] + pmet_HMR_9577 [cytosol] => ADP [cytosol] + phosphoprotein [cytosol]
   Genes: DYRK3

314. (No210) (HMR_9577No210)
   pmet_HMR_9577 [cytosol] + 0.0010684 prot_Q5TCX8 [extracellular] => ADP [cytosol] + phosphoprotein [cytosol]
   Genes: MAP3K21

315. (No211) (HMR_9577No211)
   pmet_HMR_9577 [cytosol] + 1.7361 prot_Q5VT25 [extracellular] => ADP [cytosol] + phosphoprotein [cytosol]
   Genes: CDC42BPA

316. (No212) (HMR_9577No212)
   pmet_HMR_9577 [cytosol] + 2.8058e-05 prot_Q13557 [extracellular] => ADP [cytosol] + phosphoprotein [cytosol]
   Genes: CAMK2D

317. (No213) (HMR_9577No213)
   pmet_HMR_9577 [cytosol] + 0.020042 prot_Q9NYY3 [extracellular] => ADP [cytosol] + phosphoprotein [cytosol]
   Genes: PLK2

318. (No214) (HMR_9577No214)
   1.7361 prot_Q86YV6 [extracellular] + pmet_HMR_9577 [cytosol] => ADP [cytosol] + phosphoprotein [cytosol]
   Genes: MYLK4

319. (No215) (HMR_9577No215)
   pmet_HMR_9577 [cytosol] + 1.7361 prot_Q86UE8 [extracellular] => ADP [cytosol] + phosphoprotein [cytosol]
   Genes: TLK2

320. (No216) (HMR_9577No216)
   pmet_HMR_9577 [cytosol] + 1.7361 prot_O14936 [extracellular] => ADP [cytosol] + phosphoprotein [cytosol]
   Genes: CASK

321. (No217) (HMR_9577No217)
   pmet_HMR_9577 [cytosol] + 1.7361 prot_P21675 [extracellular] => ADP [cytosol] + phosphoprotein [cytosol]
   Genes: TAF1

322. (No218) (HMR_9577No218)
   pmet_HMR_9577 [cytosol] + 1.7361 prot_Q96QS6 [extracellular] => ADP [cytosol] + phosphoprotein [cytosol]
   Genes: PSKH2

323. (No219) (HMR_9577No219)
   pmet_HMR_9577 [cytosol] + 2.8058e-05 prot_Q13555 [extracellular] => ADP [cytosol] + phosphoprotein [cytosol]
   Genes: CAMK2G

324. (No220) (HMR_9577No220)
   pmet_HMR_9577 [cytosol] + 1.7361 prot_Q13153 [extracellular] => ADP [cytosol] + phosphoprotein [cytosol]
   Genes: PAK1

325. (No221) (HMR_9577No221)
   pmet_HMR_9577 [cytosol] + 1.7361 prot_Q13315 [extracellular] => ADP [cytosol] + phosphoprotein [cytosol]
   Genes: ATM

326. (No222) (HMR_9577No222)
   pmet_HMR_9577 [cytosol] + 1.7361 prot_O14757 [extracellular] => ADP [cytosol] + phosphoprotein [cytosol]
   Genes: CHEK1

327. (No223) (HMR_9577No223)
   pmet_HMR_9577 [cytosol] + 1.7361 prot_Q9UL54 [extracellular] => ADP [cytosol] + phosphoprotein [cytosol]
   Genes: TAOK2

328. (No224) (HMR_9577No224)
   pmet_HMR_9577 [cytosol] + 1.7361 prot_Q9NRM7 [extracellular] => ADP [cytosol] + phosphoprotein [cytosol]
   Genes: LATS2

329. (No225) (HMR_9577No225)
   pmet_HMR_9577 [cytosol] + 1.7361 prot_Q9Y6M4 [extracellular] => ADP [cytosol] + phosphoprotein [cytosol]
   Genes: CSNK1G3

330. (No226) (HMR_9577No226)
   pmet_HMR_9577 [cytosol] + 1.7361 prot_Q8TDX7 [extracellular] => ADP [cytosol] + phosphoprotein [cytosol]
   Genes: NEK7

331. (No227) (HMR_9577No227)
   pmet_HMR_9577 [cytosol] + 1.7361 prot_Q8TAS1 [extracellular] => ADP [cytosol] + phosphoprotein [cytosol]
   Genes: UHMK1

332. (No228) (HMR_9577No228)
   pmet_HMR_9577 [cytosol] + 2.8058e-05 prot_Q16566 [extracellular] => ADP [cytosol] + phosphoprotein [cytosol]
   Genes: CAMK4

333. (No229) (HMR_9577No229)
   pmet_HMR_9577 [cytosol] + 1.7361 prot_Q9NY57 [extracellular] => ADP [cytosol] + phosphoprotein [cytosol]
   Genes: STK32B

334. (No230) (HMR_9577No230)
   pmet_HMR_9577 [cytosol] + 2.8058e-05 prot_P17252 [extracellular] => ADP [cytosol] + phosphoprotein [cytosol]
   Genes: PRKCA

335. (No231) (HMR_9577No231)
   pmet_HMR_9577 [cytosol] + 1.7361 prot_Q38SD2 [extracellular] => ADP [cytosol] + phosphoprotein [cytosol]
   Genes: LRRK1

336. (No232) (HMR_9577No232)
   pmet_HMR_9577 [cytosol] + 1.7361 prot_Q9UKE5 [extracellular] => ADP [cytosol] + phosphoprotein [cytosol]
   Genes: TNIK

337. (No233) (HMR_9577No233)
   pmet_HMR_9577 [cytosol] + 1.7361 prot_Q8WZ42 [extracellular] => ADP [cytosol] + phosphoprotein [cytosol]
   Genes: TTN

338. (No234) (HMR_9577No234)
   pmet_HMR_9577 [cytosol] + 0.00099206 prot_Q8IZL9 [extracellular] => ADP [cytosol] + phosphoprotein [cytosol]
   Genes: CDK20

339. (No235) (HMR_9577No235)
   pmet_HMR_9577 [cytosol] + 0.00028345 prot_O15264 [extracellular] => ADP [cytosol] + phosphoprotein [cytosol]
   Genes: MAPK13

340. (No236) (HMR_9577No236)
   pmet_HMR_9577 [cytosol] + 1.7361 prot_O60566 [extracellular] => ADP [cytosol] + phosphoprotein [cytosol]
   Genes: BUB1B

341. (No237) (HMR_9577No237)
   pmet_HMR_9577 [cytosol] + 1.7361 prot_Q96Q15 [extracellular] => ADP [cytosol] + phosphoprotein [cytosol]
   Genes: SMG1

342. (No238) (HMR_9577No238)
   5.291e-05 prot_Q13627 [extracellular] + pmet_HMR_9577 [cytosol] => ADP [cytosol] + phosphoprotein [cytosol]
   Genes: DYRK1A

343. (No239) (HMR_9577No239)
   pmet_HMR_9577 [cytosol] + 1.7361 prot_Q9BXM7 [extracellular] => ADP [cytosol] + phosphoprotein [cytosol]
   Genes: PINK1

344. (No240) (HMR_9577No240)
   pmet_HMR_9577 [cytosol] + 1.7361 prot_P11801 [extracellular] => ADP [cytosol] + phosphoprotein [cytosol]
   Genes: PSKH1

345. (No241) (HMR_9577No241)
   pmet_HMR_9577 [cytosol] + 1.7361 prot_O60229 [extracellular] => ADP [cytosol] + phosphoprotein [cytosol]
   Genes: KALRN

346. (No242) (HMR_9577No242)
   pmet_HMR_9577 [cytosol] + 2.8058e-05 prot_Q6P5Z2 [extracellular] => ADP [cytosol] + phosphoprotein [cytosol]
   Genes: PKN3

347. (No243) (HMR_9577No243)
   pmet_HMR_9577 [cytosol] + 1.7361 prot_Q8TDC3 [extracellular] => ADP [cytosol] + phosphoprotein [cytosol]
   Genes: BRSK1

348. (No244) (HMR_9577No244)
   pmet_HMR_9577 [cytosol] + 1.7361 prot_Q7L7X3 [extracellular] => ADP [cytosol] + phosphoprotein [cytosol]
   Genes: TAOK1

349. (No245) (HMR_9577No245)
   pmet_HMR_9577 [cytosol] + 1.7361 prot_Q9Y2K2 [extracellular] => ADP [cytosol] + phosphoprotein [cytosol]
   Genes: SIK3

350. (No246) (HMR_9577No246)
   pmet_HMR_9577 [cytosol] + 1.7361 prot_Q86SG6 [extracellular] => ADP [cytosol] + phosphoprotein [cytosol]
   Genes: NEK8

351. (No247) (HMR_9577No247)
   pmet_HMR_9577 [cytosol] + 1.7361 prot_O75676 [extracellular] => ADP [cytosol] + phosphoprotein [cytosol]
   Genes: RPS6KA4

352. (No248) (HMR_9577No248)
   pmet_HMR_9577 [cytosol] + 1.7361 prot_P54646 [extracellular] => ADP [cytosol] + phosphoprotein [cytosol]
   Genes: PRKAA2

353. (No249) (HMR_9577No249)
   pmet_HMR_9577 [cytosol] + 1.7361 prot_Q96PN8 [extracellular] => ADP [cytosol] + phosphoprotein [cytosol]
   Genes: TSSK3

354. (No250) (HMR_9577No250)
   pmet_HMR_9577 [cytosol] + 1.7361 prot_P49137 [extracellular] => ADP [cytosol] + phosphoprotein [cytosol]
   Genes: MAPKAPK2

355. (No251) (HMR_9577No251)
   pmet_HMR_9577 [cytosol] + 1.7361 prot_Q86Z02 [extracellular] => ADP [cytosol] + phosphoprotein [cytosol]
   Genes: HIPK1

356. (No252) (HMR_9577No252)
   pmet_HMR_9577 [cytosol] + 1.7361 prot_Q9NRP7 [extracellular] => ADP [cytosol] + phosphoprotein [cytosol]
   Genes: STK36

357. (No253) (HMR_9577No253)
   pmet_HMR_9577 [cytosol] + 1.7361 prot_Q9H093 [extracellular] => ADP [cytosol] + phosphoprotein [cytosol]
   Genes: NUAK2

358. (No254) (HMR_9577No254)
   pmet_HMR_9577 [cytosol] + 2.8058e-05 prot_P41743 [extracellular] => ADP [cytosol] + phosphoprotein [cytosol]
   Genes: PRKCI

359. (No255) (HMR_9577No255)
   pmet_HMR_9577 [cytosol] + 1.7361 prot_Q9NRH2 [extracellular] => ADP [cytosol] + phosphoprotein [cytosol]
   Genes: SNRK

360. (No256) (HMR_9577No256)
   pmet_HMR_9577 [cytosol] + 5.0505e-06 prot_Q05655 [extracellular] => ADP [cytosol] + phosphoprotein [cytosol]
   Genes: PRKCD

361. (No257) (HMR_9577No257)
   pmet_HMR_9577 [cytosol] + 1.7361 prot_Q9UEE5 [extracellular] => ADP [cytosol] + phosphoprotein [cytosol]
   Genes: STK17A

362. (No258) (HMR_9577No258)
   pmet_HMR_9577 [cytosol] + 1.7361 prot_Q00535 [extracellular] => ADP [cytosol] + phosphoprotein [cytosol]
   Genes: CDK5

363. (No259) (HMR_9577No259)
   pmet_HMR_9577 [cytosol] + 2.8058e-05 prot_Q14296 [extracellular] => ADP [cytosol] + phosphoprotein [cytosol]
   Genes: FASTK

364. (No260) (HMR_9577No260)
   pmet_HMR_9577 [cytosol] + 1.4172e-05 prot_P22612 [extracellular] => ADP [cytosol] + phosphoprotein [cytosol]
   Genes: PRKACG

365. (No261) (HMR_9577No261)
   pmet_HMR_9577 [cytosol] + 1.7361 prot_Q9Y3S1 [extracellular] => ADP [cytosol] + phosphoprotein [cytosol]
   Genes: WNK2

366. (No262) (HMR_9577No262)
   pmet_HMR_9577 [cytosol] + 5.0505e-06 prot_Q14680 [extracellular] => ADP [cytosol] + phosphoprotein [cytosol]
   Genes: MELK

367. (No263) (HMR_9577No263)
   pmet_HMR_9577 [cytosol] + 1.7361 prot_Q86UX6 [extracellular] => ADP [cytosol] + phosphoprotein [cytosol]
   Genes: STK32C

368. (No264) (HMR_9577No264)
   pmet_HMR_9577 [cytosol] + 1.7361 prot_Q13418 [extracellular] => ADP [cytosol] + phosphoprotein [cytosol]
   Genes: ILK

369. (No265) (HMR_9577No265)
   pmet_HMR_9577 [cytosol] + 5.0505e-06 prot_P30291 [extracellular] => ADP [cytosol] + phosphoprotein [cytosol]
   Genes: WEE1

370. (No266) (HMR_9577No266)
   pmet_HMR_9577 [cytosol] + 0.00028345 prot_Q13164 [extracellular] => ADP [cytosol] + phosphoprotein [cytosol]
   Genes: MAPK7

371. (No267) (HMR_9577No267)
   pmet_HMR_9577 [cytosol] + 2.8058e-05 prot_P05771 [extracellular] => ADP [cytosol] + phosphoprotein [cytosol]
   Genes: PRKCB

372. (No268) (HMR_9577No268)
   pmet_HMR_9577 [cytosol] + 0.020042 prot_P53350 [extracellular] => ADP [cytosol] + phosphoprotein [cytosol]
   Genes: PLK1

373. (No269) (HMR_9577No269)
   pmet_HMR_9577 [cytosol] + 0.00099206 prot_Q9NYV4 [extracellular] => ADP [cytosol] + phosphoprotein [cytosol]
   Genes: CDK12

374. (No270) (HMR_9577No270)
   pmet_HMR_9577 [cytosol] + 1.7361 prot_O43293 [extracellular] => ADP [cytosol] + phosphoprotein [cytosol]
   Genes: DAPK3

375. (No271) (HMR_9577No271)
   pmet_HMR_9577 [cytosol] + 1.7361 prot_Q96C45 [extracellular] => ADP [cytosol] + phosphoprotein [cytosol]
   Genes: ULK4

376. (No272) (HMR_9577No272)
   pmet_HMR_9577 [cytosol] + 1.7361 prot_Q12851 [extracellular] => ADP [cytosol] + phosphoprotein [cytosol]
   Genes: MAP4K2

377. (No273) (HMR_9577No273)
   0.003268 prot_Q96KB5 [extracellular] + pmet_HMR_9577 [cytosol] => ADP [cytosol] + phosphoprotein [cytosol]
   Genes: PBK

378. (No274) (HMR_9577No274)
   pmet_HMR_9577 [cytosol] + 2.1368e-06 prot_Q8NB16 [extracellular] => ADP [cytosol] + phosphoprotein [cytosol]
   Genes: MLKL

379. (No275) (HMR_9577No275)
   0.003268 prot_Q02750 [extracellular] + pmet_HMR_9577 [cytosol] => ADP [cytosol] + phosphoprotein [cytosol]
   Genes: MAP2K1

380. (No276) (HMR_9577No276)
   pmet_HMR_9577 [cytosol] + 1.7361 prot_Q9HCP0 [extracellular] => ADP [cytosol] + phosphoprotein [cytosol]
   Genes: CSNK1G1

381. (No277) (HMR_9577No277)
   pmet_HMR_9577 [cytosol] + 1.7361 prot_Q8WU08 [extracellular] => ADP [cytosol] + phosphoprotein [cytosol]
   Genes: STK32A

382. (No278) (HMR_9577No278)
   pmet_HMR_9577 [cytosol] + 1.7361 prot_O43683 [extracellular] => ADP [cytosol] + phosphoprotein [cytosol]
   Genes: BUB1

383. (No279) (HMR_9577No279)
   pmet_HMR_9577 [cytosol] + 0.0010684 prot_Q9Y2U5 [extracellular] => ADP [cytosol] + phosphoprotein [cytosol]
   Genes: MAP3K2

384. (No280) (HMR_9577No280)
   pmet_HMR_9577 [cytosol] + 1.7361 prot_Q9H0K1 [extracellular] => ADP [cytosol] + phosphoprotein [cytosol]
   Genes: SIK2

385. (No281) (HMR_9577No281)
   pmet_HMR_9577 [cytosol] + 0.00099206 prot_P06493 [extracellular] => ADP [cytosol] + phosphoprotein [cytosol]
   Genes: CDK1

386. (No282) (HMR_9577No282)
   pmet_HMR_9577 [cytosol] + 1.7361 prot_Q8N568 [extracellular] => ADP [cytosol] + phosphoprotein [cytosol]
   Genes: DCLK2

387. (No283) (HMR_9577No283)
   pmet_HMR_9577 [cytosol] + 2.8058e-05 prot_Q02156 [extracellular] => ADP [cytosol] + phosphoprotein [cytosol]
   Genes: PRKCE

388. (No284) (HMR_9577No284)
   pmet_HMR_9577 [cytosol] + 1.7361 prot_Q6DT37 [extracellular] => ADP [cytosol] + phosphoprotein [cytosol]
   Genes: CDC42BPG

389. (No285) (HMR_9577No285)
   pmet_HMR_9577 [cytosol] + 1.7361 prot_Q9NZJ5 [extracellular] => ADP [cytosol] + phosphoprotein [cytosol]
   Genes: EIF2AK3

390. (No286) (HMR_9577No286)
   pmet_HMR_9577 [cytosol] + 1.7361 prot_Q96S44 [extracellular] => ADP [cytosol] + phosphoprotein [cytosol]
   Genes: TP53RK

391. (No287) (HMR_9577No287)
   pmet_HMR_9577 [cytosol] + 1.7361 prot_P00540 [extracellular] => ADP [cytosol] + phosphoprotein [cytosol]
   Genes: MOS

392. (No288) (HMR_9577No288)
   pmet_HMR_9577 [cytosol] + 1.7361 prot_O95747 [extracellular] => ADP [cytosol] + phosphoprotein [cytosol]
   Genes: OXSR1

393. (No289) (HMR_9577No289)
   pmet_HMR_9577 [cytosol] + 0.0010684 prot_Q16584 [extracellular] => ADP [cytosol] + phosphoprotein [cytosol]
   Genes: MAP3K11

394. (No290) (HMR_9577No290)
   pmet_HMR_9577 [cytosol] + 0.020042 prot_Q9H4B4 [extracellular] => ADP [cytosol] + phosphoprotein [cytosol]
   Genes: PLK3

395. (No291) (HMR_9577No291)
   pmet_HMR_9577 [cytosol] + 1.7361 prot_Q8IWQ3 [extracellular] => ADP [cytosol] + phosphoprotein [cytosol]
   Genes: BRSK2

396. (No292) (HMR_9577No292)
   pmet_HMR_9577 [cytosol] + 1.7361 prot_Q13535 [extracellular] => ADP [cytosol] + phosphoprotein [cytosol]
   Genes: ATR

397. (No293) (HMR_9577No293)
   pmet_HMR_9577 [cytosol] + 1.7361 prot_Q9UBS0 [extracellular] => ADP [cytosol] + phosphoprotein [cytosol]
   Genes: RPS6KB2

398. (No294) (HMR_9577No294)
   5.291e-05 prot_P49760 [extracellular] + pmet_HMR_9577 [cytosol] => ADP [cytosol] + phosphoprotein [cytosol]
   Genes: CLK2

399. (No295) (HMR_9577No295)
   pmet_HMR_9577 [cytosol] + 1.7361 prot_O75385 [extracellular] => ADP [cytosol] + phosphoprotein [cytosol]
   Genes: ULK1

400. (No296) (HMR_9577No296)
   pmet_HMR_9577 [cytosol] + 1.7361 prot_P51812 [extracellular] => ADP [cytosol] + phosphoprotein [cytosol]
   Genes: RPS6KA3

401. (No297) (HMR_9577No297)
   pmet_HMR_9577 [cytosol] + 1.7361 prot_Q9BXA6 [extracellular] => ADP [cytosol] + phosphoprotein [cytosol]
   Genes: TSSK6

402. (No298) (HMR_9577No298)
   pmet_HMR_9577 [cytosol] + 1.7361 prot_O75460 [extracellular] => ADP [cytosol] + phosphoprotein [cytosol]
   Genes: ERN1

403. (No299) (HMR_9577No299)
   pmet_HMR_9577 [cytosol] + 1.7361 prot_O14976 [extracellular] => ADP [cytosol] + phosphoprotein [cytosol]
   Genes: GAK

404. (No300) (HMR_9577No300)
   pmet_HMR_9577 [cytosol] + 1.7361 prot_Q96GD4 [extracellular] => ADP [cytosol] + phosphoprotein [cytosol]
   Genes: AURKB

405. (No301) (HMR_9577No301)
   5.291e-05 prot_P49761 [extracellular] + pmet_HMR_9577 [cytosol] => ADP [cytosol] + phosphoprotein [cytosol]
   Genes: CLK3

406. (No302) (HMR_9577No302)
   pmet_HMR_9577 [cytosol] + 1.7361 prot_Q8N752 [extracellular] => ADP [cytosol] + phosphoprotein [cytosol]
   Genes: CSNK1A1L

407. (No303) (HMR_9577No303)
   pmet_HMR_9577 [cytosol] + 1.7361 prot_Q13177 [extracellular] => ADP [cytosol] + phosphoprotein [cytosol]
   Genes: PAK2

408. (No304) (HMR_9577No304)
   pmet_HMR_9577 [cytosol] + 0.0010684 prot_Q6ZN16 [extracellular] => ADP [cytosol] + phosphoprotein [cytosol]
   Genes: MAP3K15

409. (No305) (HMR_9577No305)
   pmet_HMR_9577 [cytosol] + 0.00028345 prot_Q8TD08 [extracellular] => ADP [cytosol] + phosphoprotein [cytosol]
   Genes: MAPK15

410. (No306) (HMR_9577No306)
   pmet_HMR_9577 [cytosol] + 1.7361 prot_Q6ZMQ8 [extracellular] => ADP [cytosol] + phosphoprotein [cytosol]
   Genes: LMTK1

411. (No307) (HMR_9577No307)
   pmet_HMR_9577 [cytosol] + 1.7361 prot_P53671 [extracellular] => ADP [cytosol] + phosphoprotein [cytosol]
   Genes: LIMK2

412. (No308) (HMR_9577No308)
   pmet_HMR_9577 [cytosol] + 2.8058e-05 prot_Q8IU85 [extracellular] => ADP [cytosol] + phosphoprotein [cytosol]
   Genes: CAMK1D

413. (No309) (HMR_9577No309)
   pmet_HMR_9577 [cytosol] + 1.7361 prot_P57078 [extracellular] => ADP [cytosol] + phosphoprotein [cytosol]
   Genes: RIPK4

414. (No310) (HMR_9577No310)
   pmet_HMR_9577 [cytosol] + 1.7361 prot_Q9UHD2 [extracellular] => ADP [cytosol] + phosphoprotein [cytosol]
   Genes: TBK1

415. (No311) (HMR_9577No311)
   pmet_HMR_9577 [cytosol] + 1.7361 prot_O96017 [extracellular] => ADP [cytosol] + phosphoprotein [cytosol]
   Genes: CHEK2

416. (No312) (HMR_9577No312)
   pmet_HMR_9577 [cytosol] + 1.7361 prot_P51817 [extracellular] => ADP [cytosol] + phosphoprotein [cytosol]
   Genes: PRKX

417. (No313) (HMR_9577No313)
   pmet_HMR_9577 [cytosol] + 1.7361 prot_P51617 [extracellular] => ADP [cytosol] + phosphoprotein [cytosol]
   Genes: IRAK1

418. (No314) (HMR_9577No314)
   pmet_HMR_9577 [cytosol] + 2.8058e-05 prot_Q15139 [extracellular] => ADP [cytosol] + phosphoprotein [cytosol]
   Genes: PRKD1

419. (No315) (HMR_9577No315)
   1.7361 prot_Q9UPE1 [extracellular] + pmet_HMR_9577 [cytosol] => ADP [cytosol] + phosphoprotein [cytosol]
   Genes: SRPK3

420. (No316) (HMR_9577No316)
   pmet_HMR_9577 [cytosol] + 0.00099206 prot_Q15131 [extracellular] => ADP [cytosol] + phosphoprotein [cytosol]
   Genes: CDK10

421. (No317) (HMR_9577No317)
   pmet_HMR_9577 [cytosol] + 0.00028345 prot_Q15759 [extracellular] => ADP [cytosol] + phosphoprotein [cytosol]
   Genes: MAPK11

422. (No318) (HMR_9577No318)
   pmet_HMR_9577 [cytosol] + 0.0035613 prot_Q13976 [extracellular] => ADP [cytosol] + phosphoprotein [cytosol]
   Genes: PRKG1

423. (No319) (HMR_9577No319)
   pmet_HMR_9577 [cytosol] + 1.7361 prot_P11274 [extracellular] => ADP [cytosol] + phosphoprotein [cytosol]
   Genes: BCR

424. (No320) (HMR_9577No320)
   pmet_HMR_9577 [cytosol] + 0.00028345 prot_P53778 [extracellular] => ADP [cytosol] + phosphoprotein [cytosol]
   Genes: MAPK12

425. (No321) (HMR_9577No321)
   pmet_HMR_9577 [cytosol] + 2.1368e-06 prot_P31321 [extracellular] => ADP [cytosol] + phosphoprotein [cytosol]
   Genes: PRKAR1B

426. (No322) (HMR_9577No322)
   pmet_HMR_9577 [cytosol] + 1.7361 prot_Q52WX2 [extracellular] => ADP [cytosol] + phosphoprotein [cytosol]
   Genes: SBK1

427. (No323) (HMR_9577No323)
   pmet_HMR_9577 [cytosol] + 1.7361 prot_Q5S007 [extracellular] => ADP [cytosol] + phosphoprotein [cytosol]
   Genes: LRRK2

428. (No324) (HMR_9577No324)
   pmet_HMR_9577 [cytosol] + 1.7361 prot_Q9BXU1 [extracellular] => ADP [cytosol] + phosphoprotein [cytosol]
   Genes: STK31

429. (No325) (HMR_9577No325)
   pmet_HMR_9577 [cytosol] + 1.7361 prot_Q99570 [extracellular] => ADP [cytosol] + phosphoprotein [cytosol]
   Genes: PIK3R4

430. (No326) (HMR_9577No326)
   pmet_HMR_9577 [cytosol] + 1.7361 prot_Q9BYP7 [extracellular] => ADP [cytosol] + phosphoprotein [cytosol]
   Genes: WNK3

431. (No327) (HMR_9577No327)
   pmet_HMR_9577 [cytosol] + 1.7361 prot_P53355 [extracellular] => ADP [cytosol] + phosphoprotein [cytosol]
   Genes: DAPK1

432. (No328) (HMR_9577No328)
   pmet_HMR_9577 [cytosol] + 1.7361 prot_Q6P3R8 [extracellular] => ADP [cytosol] + phosphoprotein [cytosol]
   Genes: NEK5

433. (No329) (HMR_9577No329)
   pmet_HMR_9577 [cytosol] + 0.0010684 prot_Q99683 [extracellular] => ADP [cytosol] + phosphoprotein [cytosol]
   Genes: MAP3K5

434. (No330) (HMR_9577No330)
   pmet_HMR_9577 [cytosol] + 1.7361 prot_Q9NWZ3 [extracellular] => ADP [cytosol] + phosphoprotein [cytosol]
   Genes: IRAK4

435. (No331) (HMR_9577No331)
   pmet_HMR_9577 [cytosol] + 1.7361 prot_Q86V86 [extracellular] => ADP [cytosol] + phosphoprotein [cytosol]
   Genes: PIM3

436. (No332) (HMR_9577No332)
   pmet_HMR_9577 [cytosol] + 1.7361 prot_Q9UKI8 [extracellular] => ADP [cytosol] + phosphoprotein [cytosol]
   Genes: TLK1

437. (No333) (HMR_9577No333)
   pmet_HMR_9577 [cytosol] + 1.7361 prot_Q9UEW8 [extracellular] => ADP [cytosol] + phosphoprotein [cytosol]
   Genes: STK39

438. (No334) (HMR_9577No334)
   pmet_HMR_9577 [cytosol] + 1.7361 prot_Q9Y5S2 [extracellular] => ADP [cytosol] + phosphoprotein [cytosol]
   Genes: CDC42BPB

439. (No335) (HMR_9577No335)
   pmet_HMR_9577 [cytosol] + 0.0010684 prot_Q99759 [extracellular] => ADP [cytosol] + phosphoprotein [cytosol]
   Genes: MAP3K3

440. (No336) (HMR_9577No336)
   pmet_HMR_9577 [cytosol] + 2.8058e-05 prot_Q13873 [extracellular] => ADP [cytosol] + phosphoprotein [cytosol]
   Genes: BMPR2

441. (No337) (HMR_9577No337)
   pmet_HMR_9577 [cytosol] + 1.7361 prot_P49842 [extracellular] => ADP [cytosol] + phosphoprotein [cytosol]
   Genes: WHR1

442. (No338) (HMR_9577No338)
   pmet_HMR_9577 [cytosol] + 2.1368e-06 prot_P67870 [extracellular] => ADP [cytosol] + phosphoprotein [cytosol]
   Genes: CSNK2B

443. (No339) (HMR_9577No339)
   pmet_HMR_9577 [cytosol] + 0.00099206 prot_Q5MAI5 [extracellular] => ADP [cytosol] + phosphoprotein [cytosol]
   Genes: CDKL4

444. (No340) (HMR_9577No340)
   pmet_HMR_9577 [cytosol] + 1.7361 prot_Q96PF2 [extracellular] => ADP [cytosol] + phosphoprotein [cytosol]
   Genes: TSSK2

445. (No341) (HMR_9577No341)
   pmet_HMR_9577 [cytosol] + 1.7361 prot_Q9Y2H1 [extracellular] => ADP [cytosol] + phosphoprotein [cytosol]

446. (No342) (HMR_9577No342)
   pmet_HMR_9577 [cytosol] + 1.7361 prot_Q9BXA7 [extracellular] => ADP [cytosol] + phosphoprotein [cytosol]
   Genes: STK38L

447. (No343) (HMR_9577No343)
   pmet_HMR_9577 [cytosol] + 1.7361 prot_P49674 [extracellular] => ADP [cytosol] + phosphoprotein [cytosol]
   Genes: TSSK1B

448. (No344) (HMR_9577No344)
   pmet_HMR_9577 [cytosol] + 5.0505e-06 prot_P0C1S8 [extracellular] => ADP [cytosol] + phosphoprotein [cytosol]
   Genes: CSNK1E

449. (No345) (HMR_9577No345)
   pmet_HMR_9577 [cytosol] + 0.00099206 prot_P21127 [extracellular] => ADP [cytosol] + phosphoprotein [cytosol]
   Genes: WEE2

450. (No346) (HMR_9577No346)
   pmet_HMR_9577 [cytosol] + 0.00099206 prot_Q00526 [extracellular] => ADP [cytosol] + phosphoprotein [cytosol]

451. (No347) (HMR_9577No347)
   pmet_HMR_9577 [cytosol] + 1.7361 prot_P78527 [extracellular] => ADP [cytosol] + phosphoprotein [cytosol]

452. (No348) (HMR_9577No348)
   pmet_HMR_9577 [cytosol] + 2.8058e-05 prot_Q14164 [extracellular] => ADP [cytosol] + phosphoprotein [cytosol]

453. (No51) (HMR_9578No51)
   1.0767e-06 prot_Q9BVJ7 [extracellular] + pmet_HMR_9578 [cytosol] => [protein] [cytosol] + Pi [cytosol]
   Genes: DUSP23

454. (No52) (HMR_9578No52)
   pmet_HMR_9578 [cytosol] + 1.634e-06 prot_Q9NP77 [extracellular] => [protein] [cytosol] + Pi [cytosol]
   Genes: SSU72

455. (No53) (HMR_9578No53)
   1.0767e-06 prot_Q8WTR2 [extracellular] + pmet_HMR_9578 [cytosol] => [protein] [cytosol] + Pi [cytosol]
   Genes: DUSP19

456. (No54) (HMR_9578No54)
   pmet_HMR_9578 [cytosol] + 1.634e-06 prot_Q8N3J5 [extracellular] => [protein] [cytosol] + Pi [cytosol]
   Genes: PPM1K

457. (No55) (HMR_9578No55)
   1.0767e-06 prot_Q16829 [extracellular] + pmet_HMR_9578 [cytosol] => [protein] [cytosol] + Pi [cytosol]
   Genes: DUSP7

458. (No56) (HMR_9578No56)
   pmet_HMR_9578 [cytosol] + 1.634e-06 prot_Q96MI6 [extracellular] => [protein] [cytosol] + Pi [cytosol]
   Genes: PPM1M

459. (No57) (HMR_9578No57)
   pmet_HMR_9578 [cytosol] + 1.634e-06 prot_Q8WVY7 [extracellular] => [protein] [cytosol] + Pi [cytosol]
   Genes: UBLCP1

460. (No58) (HMR_9578No58)
   1.0767e-06 prot_Q8NEJ0 [extracellular] + pmet_HMR_9578 [cytosol] => [protein] [cytosol] + Pi [cytosol]
   Genes: DUSP18

461. (No59) (HMR_9578No59)
   pmet_HMR_9578 [cytosol] + 2.8607e-07 prot_Q9Y5P8 [extracellular] => [protein] [cytosol] + Pi [cytosol]
   Genes: ENSG00000167393

462. (No60) (HMR_9578No60)
   pmet_HMR_9578 [cytosol] + 1.634e-06 prot_O15297 [extracellular] => [protein] [cytosol] + Pi [cytosol]
   Genes: PPM1D

463. (No61) (HMR_9578No61)
   pmet_HMR_9578 [cytosol] + 1.634e-06 prot_P62136 [extracellular] => [protein] [cytosol] + Pi [cytosol]
   Genes: PPP1CA

464. (No62) (HMR_9578No62)
   1.0767e-06 prot_Q8TE77 [extracellular] + pmet_HMR_9578 [cytosol] => [protein] [cytosol] + Pi [cytosol]
   Genes: SSH3

465. (No63) (HMR_9578No63)
   pmet_HMR_9578 [cytosol] + 1.634e-06 prot_Q8WY54 [extracellular] => [protein] [cytosol] + Pi [cytosol]
   Genes: PPM1E

466. (No64) (HMR_9578No64)
   pmet_HMR_9578 [cytosol] + 1.634e-06 prot_O14595 [extracellular] => [protein] [cytosol] + Pi [cytosol]
   Genes: CTDSP2

467. (No65) (HMR_9578No65)
   pmet_HMR_9578 [cytosol] + 2.8607e-07 prot_P41236 [extracellular] => [protein] [cytosol] + Pi [cytosol]
   Genes: PPP1R2

468. (No66) (HMR_9578No66)
   1.0767e-06 prot_Q13202 [extracellular] + pmet_HMR_9578 [cytosol] => [protein] [cytosol] + Pi [cytosol]
   Genes: DUSP8

469. (No67) (HMR_9578No67)
   pmet_HMR_9578 [cytosol] + 1.634e-06 prot_P36873 [extracellular] => [protein] [cytosol] + Pi [cytosol]
   Genes: PPP1CC

470. (No68) (HMR_9578No68)
   pmet_HMR_9578 [cytosol] + 2.8607e-07 prot_Q96LZ3 [extracellular] => [protein] [cytosol] + Pi [cytosol]
   Genes: PPP3R2

471. (No69) (HMR_9578No69)
   1.0767e-06 prot_Q4G0W2 [extracellular] + pmet_HMR_9578 [cytosol] => [protein] [cytosol] + Pi [cytosol]
   Genes: DUSP28

472. (No70) (HMR_9578No70)
   1.0767e-06 prot_Q68J44 [extracellular] + pmet_HMR_9578 [cytosol] => [protein] [cytosol] + Pi [cytosol]
   Genes: DUSP29

473. (No71) (HMR_9578No71)
   1.0767e-06 prot_Q9H596 [extracellular] + pmet_HMR_9578 [cytosol] => [protein] [cytosol] + Pi [cytosol]
   Genes: DUSP21

474. (No72) (HMR_9578No72)
   2.8607e-07 prot_Q5VZP5 [extracellular] + pmet_HMR_9578 [cytosol] => [protein] [cytosol] + Pi [cytosol]
   Genes: STYXL2

475. (No73) (HMR_9578No73)
   pmet_HMR_9578 [cytosol] + 1.634e-06 prot_P62140 [extracellular] => [protein] [cytosol] + Pi [cytosol]
   Genes: PPP1CB

476. (No74) (HMR_9578No74)
   pmet_HMR_9578 [cytosol] + 1.634e-06 prot_Q96HS1 [extracellular] => [protein] [cytosol] + Pi [cytosol]
   Genes: PGAM5